Pyruvate metabolism in Eggerthella lenta DSM 2243
Subsystem of Eggerthella lenta DSM 2243 (maitevs/proyecto_redes), a genome-scale metabolic model of Eggerthella lenta DSM 2243. It holds 7 reactions and 11 genes.
The model file names no subsystems; reactions are grouped by the subsystem or pathway that their identifiers have in BiGG, VMH, KEGG or MetaCyc, so a group may be only a fragment of its pathway.

reaction | equation | compartment | EC | gene rule | PMID
PPCr: Phosphoenolpyruvate carboxylase, reversible | H+ + Oxaloacetate + phosphate ⇌ CO2 + H2O + Phosphoenolpyruvate | cytosol | - | g.1738.peg.155 | -
ACKr: Acetate kinase | Acetate + ATP-energy ⇌ Acetyl phosphate + ADP | cytosol | 2.7.2.1, 2.7.2.15 | g.1738.peg.2085 | -
PTAr: Phosphotransacetylase | Acetyl-CoA + phosphate ⇌ Acetyl phosphate + CoA | cytosol | 2.3.1.8 | g.1738.peg.2410 | -
ACS: Acetyl Coenzyme A Synthetase | Acetate + ATP-energy + CoA → Acetyl-CoA + AMP + Diphosphate | cytosol | 6.2.1.1 | g.1738.peg.2176 or g.1738.peg.1550 | -
ACCOACL: Acetyl-CoA carbon-dioxide ligase ADP-forming | Acetyl-CoA + Carboxybiotin-carboxyl-carrier protein → Holocarboxylase (biotin covalent bound to Lys residue of apoC) + Malonyl-CoA | cytosol | - | unknown gene and g.1738.peg.2926 | -
POR4: Pyruvate-flavodoxin oxidoreductase (EC 1.2.7.-) | Acetyl-CoA + CO2 + Reduced-Ferredoxin ⇌ CoA + Oxidized-Ferredoxin + H+ + Pyruvate | cytosol | - | g.1738.peg.2935 or g.1738.peg.414 or g.1738.peg.410 | -
ALCD2x: Alcohol dehydrogenase (ethanol) | Ethanol + NAD+ ⇌ Acetaldehyde + H+ + NADH | cytosol | 1.1.1.1, 1.1.1.71 | g.1738.peg.2954 or g.1738.peg.2339 | -